1431450.3 (emmamglass/Bacterial_Pathogens_GENRE_Database): Amino sugar and nucleotide sugar metabolism
Organism: Helicobacter pylori PMSS1
19 reactions and 15 genes.
The model file names no subsystems; reactions are grouped by the subsystem or pathway that their identifiers have in BiGG, VMH, KEGG or MetaCyc, so a group may be only a fragment of its pathway.
Identifiers like cji:CJSA_1085 are KEGG genes, often of other species, which seem to stand in for this genome's matching genes.

1. CTP:N-acetylneuraminate cytidylyltransferase (rxn15146_c), EC 2.7.7.43
   5-acetamido-3,5-dideoxy-D-glycero-beta-D-galacto-non-2-ulopyranosonate + CTP => CMP-N-acetylneuraminate + PPi + H+  (cytosol)
   Genes: cji:CJSA_1085 or cje:Cj1143

2. Ctp:N-Glycoloylneuraminate Cytidylyltransferase (rxn02943_c), EC 2.7.7.43
   NeuNGc + CTP => CMP-NeuNGc + PPi + H+  (cytosol)
   Genes: cji:CJSA_1085 or cje:Cj1143

3. [1,4-(N-Acetyl-beta-D-glucosaminyl)]n glycanohydrolase (rxn06152_c), EC 3.2.1.14
   H2O <=> N-Acetyl-D-glucosaminide  (cytosol)
   Genes: roc:HF520_08005

4. [1,4-(N-Acetyl-beta-D-glucosaminyl)]n glycanohydrolase (rxn15160_c), EC 3.2.1.14
   H2O => N-Acetyl-beta-D-glucosamine  (cytosol)
   Genes: roc:HF520_08005

5. chitobiose N-acetylglucosaminohydrolase (rxn15005_c), EC 3.2.1.52
   Chitobiose + H2O <=> 2 N-Acetyl-beta-D-glucosamine  (cytosol)
   Genes: gdj:Gdia_1396

6. CDP-4-dehydro-3,6-dideoxy-D-glucose:NAD+ 3-oxydoreductase (rxn02432_c), EC 1.17.1.1
   CDP-4-dehydro-3,6-dideoxy-D-glucose + H2O + NAD <=> CDP-4-dehydro-6-deoxy-D-glucose + NADH + H+  (cytosol)
   Genes: app:CAP2UW1_1324

7. CDP-4-dehydro-3,6-dideoxy-D-glucose:NADP+ 3-oxydoreductase (rxn02433_c), EC 1.17.1.1
   H2O + NADP + CDP-4-dehydro-3,6-dideoxy-D-glucose <=> NADPH + H+ + CDP-4-dehydro-6-deoxy-D-glucose  (cytosol)
   Genes: app:CAP2UW1_1324

8. Phosphoglucosamine Mutase (rxn32450_c), EC 5.4.2.10
   D-Glucosamine phosphate <=> D-Glucosamine1-phosphate  (cytosol)
   Genes: hcn:HPB14_00375

9. Glucosamine-1-Phosphate N-Acetyltransferase (rxn30020_c), EC 2.3.1.157
   D-Glucosamine1-phosphate + Acetyl-CoA => CoA + H+ + N-Acetyl-D-glucosamine1-phosphate  (cytosol)
   Genes: hpz:HPKB_0665

10. Udp-N-Acetylglucosamine Diphosphorylase (rxn30068_c), EC 2.7.7.23
   N-Acetyl-D-glucosamine1-phosphate + UTP <=> PPi + UDP-N-acetylglucosamine  (cytosol)
   Genes: hpz:HPKB_0665

11. Udp-N-Acetylglucosamine Hydro-Lyase (Inverting; Udp-2-Acetamido-2,6-Dideoxy-Beta-L-Arabino-Hexos-4-Ulose-Forming) (rxn16543_c), EC 4.2.1.115
   UDP-N-acetylglucosamine => UDP-2-acetamido-2,6-dideoxy-beta-L-arabino-4-hexulose + H2O  (cytosol)
   Genes: hpl:HPB8_1050

12. Udp-4-Amino-4,6-Dideoxy-N-Acetyl-Beta-L-Altrosamine:2-Oxoglutarate Aminotransferase (rxn16666_c), EC 2.6.1.92
   UDP-2-acetamido-4-amino-2,4,6-trideoxy-beta-L-altrose + 2-Oxoglutarate <=> L-Glutamate + UDP-2-acetamido-2,6-dideoxy-beta-L-arabino-4-hexulose  (cytosol)
   Genes: hpb:HELPY_1059

13. Phosphoenolpyruvate:Udp-N-Acetyl-D-Glucosamine 1-Carboxyvinyl-Transferase (rxn00461_c), EC 2.5.1.7
   UDP-N-acetylglucosamine + Phosphoenolpyruvate => UDP-N-acetylglucosamine enolpyruvate + Phosphate  (cytosol)
   Genes: hpm:HPSJM_03300

14. UDP-N-acetylmuramate:NADP+ oxidoreductase (rxn02285_c), EC 1.1.1.158, 1.3.1.98
   NADP + UDP-MurNAc <=> UDP-N-acetylglucosamine enolpyruvate + NADPH + H+  (cytosol)
   Genes: hpyu:K751_00715

15. UDP-N-acetylmuramate:NADP+ oxidoreductase (rxn02284_c), EC 1.1.1.158, 1.3.1.98
   UDP-MurNAc + NAD <=> NADH + H+ + UDP-N-acetylglucosamine enolpyruvate  (cytosol)
   Genes: hpyu:K751_00715

16. acetyl-CoA:UDP-4-amino-4,6-dideoxy-N-acetyl-beta-L-altrosamine 4-N-acetyltransferase (rxn16683_c), EC 2.3.1.-, 2.3.1.202
   Acetyl-CoA + UDP-2-acetamido-4-amino-2,4,6-trideoxy-beta-L-altrose => UDP-2,4-bis(acetamido)-2,4,6-trideoxy-beta-L-altropyranose + CoA + H+  (cytosol)
   Genes: clr:UPTC16701_1295

17. UDP-2,4-bis(acetamido)-2,4,6-trideoxy-beta-L-altropyranose hydrolase (rxn16675_c), EC 3.6.1.57
   UDP-2,4-bis(acetamido)-2,4,6-trideoxy-beta-L-altropyranose + H2O <=> 2,4-Bis(acetamido)-2,4,6-trideoxy-beta-L-altropyranose + UDP  (cytosol)
   Genes: hpn:HPIN_01490

18. phosphoenolpyruvate:2,4-bis(acetylamino)-2,4,6-trideoxy-beta-L-altropyranose transferase (phosphate-hydrolysing, 2,7-acetylamino-transfering, 2-carboxy-2-oxoethyl-forming) (rxn16682_c), EC 2.5.1.97
   2,4-Bis(acetamido)-2,4,6-trideoxy-beta-L-altropyranose + H2O + Phosphoenolpyruvate => 5,7-Bis(acetylamino)-3,5,7,9-tetradeoxy-L-glycero-alpha-L-manno-2-nonulopyranosonic acid + Phosphate  (cytosol)
   Genes: hca:HPPC18_00890

19. CTP:pseudaminate cytidylyltransferase (rxn16684_c), EC 2.7.7.81
   CTP + 5,7-Bis(acetylamino)-3,5,7,9-tetradeoxy-L-glycero-alpha-L-manno-2-nonulopyranosonic acid => CMP-5,7-diacetamido-3,5,7,9-tetradeoxy-L-glycero-alpha-L-manno-non-2-ulopyranosonate + PPi + H+  (cytosol)
   Genes: hpyb:HPOKI102_01940

Genes: cji:CJSA_1085, cje:Cj1143, roc:HF520_08005, hca:HPPC18_00890, hpz:HPKB_0665, app:CAP2UW1_1324, hpl:HPB8_1050, hcn:HPB14_00375, hpyu:K751_00715, hpb:HELPY_1059, gdj:Gdia_1396, hpm:HPSJM_03300, clr:UPTC16701_1295, hpyb:HPOKI102_01940, hpn:HPIN_01490